# Cardiolipin Biosynthesis CL(14:1(11Z)/16:1(11Z)/16:1(11Z)/16:1(9Z)) (PW010064)

Organism: Saccharomyces cerevisiae S288C
Source: YMDB

## Proteins
Probable 1-acyl-sn-glycerol-3-phosphate acyltransferase (SLC1, YDL052C, P33333); Glycerol-3-phosphate O-acyltransferase 1 (GPT1, YBL011W, P32784); Glycerol-3-phosphate O-acyltransferase 2 (GPT2, YKR067W, P36148); Lysophospholipid acyltransferase (ALE1, YOR175C, Q08548); CDP-diacylglycerol--glycerol-3-phosphate 3-phosphatidyltransferase (PGS1, YCL004W, P25578); Phosphatidate cytidylyltransferase (CDS1, YBR029C, P38221); Cardiolipin synthase (CRD1, YDL142C, Q07560); Lipase 5 (TGL5, YOR081C, Q12043); Lipase 4 (TGL4, YKR089C, P36165); Phosphatidylglycerophosphatase GEP4, mitochondrial (GEP4, YHR100C, P38812); Taz1p (N1NWI7); Cld1p (N1P9W4); Mitochondrial distribution and morphology protein 35 (MDM35, YKL053C-A, O60200); Mitochondrial distribution and morphology protein 10 (MDM10, YAL010C, P18409); Maintenance of mitochondrial morphology protein 1 (MMM1, YLL006W, P41800); Mitochondrial distribution and morphology protein 34 (MDM34, YGL219C, P53083); Phosphatidate cytidylyltransferase, mitochondrial (TAM41, YGR046W, P53230); Protein UPS1, mitochondrial (UPS1, YLR193C, Q05776); Lysophosphatidic acid:oleoyl-CoA acyltransferase 1 (LOA1, YPR139C, Q06508); Mitochondrial distribution and morphology protein 12 (MDM12, YOL009C, Q92328)

## Metabolites
Coenzyme A; Glycerol 3-phosphate; Pyrophosphate; LPA(16:0/0:0); Cytidine triphosphate; Palmityl-CoA; Dihydroxyacetone phosphate; Cytidine monophosphate; NADPH; NADP; hexadec-2-enoyl-CoA; palmitoyl-CoA; hydron; water; phosphate; PA(16:0/16:1(9Z)); CL(14:1(11Z)/16:1(11Z)/16:1(11Z)/16:1(9Z)); 1-MLCL(0:0/16:0/16:0/16:0); 2-MLCL(16:0/16:0/16:0/0:0); CDP-DG(14:1(11Z)/16:1(11Z)); CDP-DG(16:1(11Z)/16:1(9Z)); PA(14:1(11Z)/16:1(11Z)); PGP(14:1(11Z)/16:1(11Z)); PG(14:1(11Z)/16:1(11Z)); Glycerone phosphate

## Reactions of these enzymes among the pathway's metabolites
1. PA(14:1(11Z)/16:1(11Z)) + Hydrogen Ion + Cytidine triphosphate => Pyrophosphate + CDP-DG(14:1(11Z)/16:1(11Z)); enzyme: Phosphatidate cytidylyltransferase (CDS1), Phosphatidate cytidylyltransferase, mitochondrial (TAM41)
2. CDP-DG(14:1(11Z)/16:1(11Z)) + Glycerol 3-phosphate => PGP(14:1(11Z)/16:1(11Z)) + Hydrogen Ion + Cytidine monophosphate; enzyme: CDP-diacylglycerol--glycerol-3-phosphate 3-phosphatidyltransferase (PGS1)
3. PGP(14:1(11Z)/16:1(11Z)) + Water => Phosphate + PG(14:1(11Z)/16:1(11Z)); enzyme: Phosphatidylglycerophosphatase GEP4, mitochondrial (GEP4)
4. PG(14:1(11Z)/16:1(11Z)) + CDP-DG(16:1(11Z)/16:1(9Z)) => Cytidine monophosphate + Hydrogen Ion + CL(14:1(11Z)/16:1(11Z)/16:1(11Z)/16:1(9Z)); enzyme: Cardiolipin synthase (CRD1)
5. CL(14:1(11Z)/16:1(11Z)/16:1(11Z)/16:1(9Z)) => 1-MLCL(0:0/16:0/16:0/16:0); enzyme: Cld1p (N1P9W4)
6. 2-MLCL(16:0/16:0/16:0/0:0) => CL(14:1(11Z)/16:1(11Z)/16:1(11Z)/16:1(9Z)); enzyme: Taz1p (N1NWI7)